# Metabolic pathways - Chryseobacterium scophthalmum (part 4 of 6)
KEGG pathway csco01100
Organism: Chryseobacterium scophthalmum (Prokaryotes > Bacteria > Bacteroidota > Chryseobacterium)
Projected from a reference pathway through KEGG orthologs, so not all of it need apply to this organism.
Only part of this genome's gene assignments is listed here.

[Methionine degradation (module M00035, partly present)]
(4) L-Serine + L-Homocysteine <=> L-Cystathionine. Reaction R01290 (ACLB9Y_06750, ACLB9Y_12920), as in step 1 of module M00338.

[C1-unit interconversion, prokaryotes (module M00140, partly present)]
(1) Tetrahydrofolate <=> 5,10-Methylenetetrahydrofolate. 5,10-Methylenetetrahydrofolate + Glycine + H2O <=> Tetrahydrofolate + L-Serine (R00945, EC 2.1.2.1). Catalysed by glycine hydroxymethyltransferase: glyA (ACLB9Y_03465).
(2) 5,10-Methylenetetrahydrofolate <=> 5,10-Methenyltetrahydrofolate. 5,10-Methylenetetrahydrofolate + NADP+ <=> 5,10-Methenyltetrahydrofolate + NADPH (R01220, EC 1.5.1.5). Catalysed by methylenetetrahydrofolate dehydrogenase (NADP+) / methenyltetrahydrofolate cyclohydrolase: ACLB9Y_18975.
(3) 5,10-Methenyltetrahydrofolate <=> 10-Formyltetrahydrofolate. 5,10-Methenyltetrahydrofolate + H2O <=> 10-Formyltetrahydrofolate + H+ (R01655, EC 3.5.4.9). Catalysed by methylenetetrahydrofolate dehydrogenase (NADP+) / methenyltetrahydrofolate cyclohydrolase: ACLB9Y_18975.
(4) 10-Formyltetrahydrofolate <=> Tetrahydrofolate. Reaction R00943.

[C4-dicarboxylic acid cycle, phosphoenolpyruvate carboxykinase type (module M00170, partly present)]
(1) Phosphoenolpyruvate <=> Oxaloacetate. Orthophosphate + Oxaloacetate <=> H2O + Phosphoenolpyruvate + CO2 (R00345, EC 4.1.1.31). Catalysed by phosphoenolpyruvate carboxylase: ACLB9Y_09260.
(2) Oxaloacetate <=> L-Aspartate. L-Aspartate + 2-Oxoglutarate <=> Oxaloacetate + L-Glutamate (R00355, EC 2.6.1.1). Catalysed by aspartate aminotransferase: ACLB9Y_02070, ACLB9Y_07220, ACLB9Y_08200.
(3) L-Aspartate <=> Oxaloacetate. Reaction R00355 (ACLB9Y_02070, ACLB9Y_07220, ACLB9Y_08200), as in step 2 of module M00170.
(4) Oxaloacetate <=> Phosphoenolpyruvate. Reaction R00341 (pckA), as in step 1 of module M00003.

[UDP-MurNAc biosynthesis, anhMurNAc => UDP-MurNAc (module M00996, partly present)]
(1) 1,6-Anhydro-N-acetyl-beta-muramate <=> N-Acetylmuramic acid 6-phosphate. ATP + 1,6-Anhydro-N-acetyl-beta-muramate + H2O <=> ADP + N-Acetylmuramic acid 6-phosphate (R12755, EC 2.7.1.170). Catalysed by anhydro-N-acetylmuramic acid kinase: ACLB9Y_12425.
(2) N-Acetylmuramic acid 6-phosphate <=> N-Acetylmuramate. Reaction R11785.
(3) N-Acetylmuramate <=> N-Acetylmuramic acid alpha-1-phosphate. N-Acetylmuramate + ATP <=> N-Acetylmuramic acid alpha-1-phosphate + ADP (R11024, EC 2.7.1.221). Catalysed by N-acetylmuramate 1-kinase: ACLB9Y_16590.
(4) N-Acetylmuramic acid alpha-1-phosphate <=> UDP-N-acetylmuramate. N-Acetylmuramic acid alpha-1-phosphate + UTP <=> UDP-N-acetylmuramate + Diphosphate (R11025, EC 2.7.7.99). Catalysed by N-acetyl-alpha-D-muramate 1-phosphate uridylyltransferase: ACLB9Y_16580.

[Serine biosynthesis, glycerate-3P => serine (module M00020, partly present)]
(1) 3-Phospho-D-glycerate <=> 3-Phosphonooxypyruvate. 3-Phospho-D-glycerate + NAD+ <=> 3-Phosphonooxypyruvate + NADH + H+ (R01513, EC 1.1.1.95). Catalysed by D-3-phosphoglycerate dehydrogenase / 2-oxoglutarate reductase: ACLB9Y_05650, ACLB9Y_08260, ACLB9Y_19235.
(2) 3-Phosphonooxypyruvate <=> O-Phospho-L-serine. O-Phospho-L-serine + 2-Oxoglutarate <=> 3-Phosphonooxypyruvate + L-Glutamate (R04173, EC 2.6.1.52). Catalysed by phosphoserine aminotransferase: serC (ACLB9Y_08255).
(3) O-Phospho-L-serine <=> L-Serine. Reaction R00582.

[Polyamine biosynthesis, arginine => agmatine => putrescine => spermidine (module M00133, partly present)]
(1) L-Arginine <=> Agmatine. L-Arginine <=> Agmatine + CO2 (R00566, EC 4.1.1.19). Catalysed by arginine decarboxylase: ACLB9Y_03865.
(2) Agmatine <=> Putrescine. Agmatine + H2O <=> Putrescine + Urea (R01157, EC 3.5.3.11). Catalysed by agmatinase: speB (ACLB9Y_03875).
(3) New starting compound: S-Adenosyl-L-methionine <=> S-Adenosylmethioninamine. Reaction R00178.
(4) S-Adenosylmethioninamine + Putrescine <=> Spermidine. Reaction R01920.

[Propanoyl-CoA metabolism, propanoyl-CoA => succinyl-CoA (module M00741, partly present)]
(1) Propanoyl-CoA <=> (S)-Methylmalonyl-CoA. Reaction R01859.
(2) (S)-Methylmalonyl-CoA <=> (R)-Methylmalonyl-CoA. (R)-Methylmalonyl-CoA <=> (S)-Methylmalonyl-CoA (R02765, EC 5.1.99.1). Catalysed by methylmalonyl-CoA/ethylmalonyl-CoA epimerase: mce (ACLB9Y_14850).
(3) (R)-Methylmalonyl-CoA <=> Succinyl-CoA (R00833, EC 5.4.99.2). Catalysed by methylmalonyl-CoA mutase: ACLB9Y_06515, scpA (ACLB9Y_18860).

[Glycogen degradation, glycogen => glucose-6P (module M00855, partly present)]
(1) Starch <=> D-Glucose 1-phosphate. Starch + Orthophosphate <=> Amylose + D-Glucose 1-phosphate (R02111, EC 2.4.1.1). Catalysed by glycogen phosphorylase: glgP (ACLB9Y_13535); 4-alpha-glucanotransferase: ACLB9Y_15565.
(2) D-Glucose 1-phosphate <=> D-Glucose 6-phosphate (R08639, EC 5.4.2.2). Catalysed by phosphoglucomutase: ACLB9Y_07215.

[Guanine ribonucleotide degradation, GMP => Urate (module M00959, partly present)]
(1) GMP <=> Guanosine. GMP + H2O <=> Guanosine + Orthophosphate (R01227, EC 3.1.3.5). Catalysed by 5'-nucleotidase: ACLB9Y_13610; 5'/3'-nucleotidase: surE (ACLB9Y_17990).
(2) Guanosine <=> Guanine. Guanosine + Orthophosphate <=> Guanine + alpha-D-Ribose 1-phosphate (R02147, EC 2.4.2.1). Catalysed by purine-nucleoside phosphorylase: deoD (ACLB9Y_14405).
(3) Guanine <=> Xanthine. Reaction R01676.
(4) Xanthine <=> Urate. Reaction R02103 or R02107.

[Zeaxanthin biosynthesis, lycopene => beta-carotene => zeaxanthin (module M01045, partly present)]
(1) Lycopene <=> gamma-Carotene. Reaction R05341.
(2) gamma-Carotene <=> beta-Carotene. Reaction R03824.
(3) beta-Carotene => beta-Cryptoxanthin. beta-Carotene + 2 Reduced ferredoxin + H+ + Oxygen <=> beta-Cryptoxanthin + 2 Oxidized ferredoxin + H2O (R07558, EC 1.14.15.24). Catalysed by beta-carotene 3-hydroxylase: ACLB9Y_07025.
(4) beta-Cryptoxanthin => Zeaxanthin. beta-Cryptoxanthin + 2 Reduced ferredoxin + H+ + Oxygen <=> Zeaxanthin + 2 Oxidized ferredoxin + H2O (R07559, EC 1.14.15.24). Catalysed by beta-carotene 3-hydroxylase: ACLB9Y_07025.

[Further reactions]
* (S)-3-Hydroxyhexadecanoyl-CoA <=> 3-Oxopalmitoyl-CoA. (S)-3-Hydroxyhexadecanoyl-CoA + NAD+ <=> 3-Oxopalmitoyl-CoA + NADH + H+ (R04737, EC 1.1.1.35). Catalysed by 3-hydroxyacyl-CoA dehydrogenase: ACLB9Y_07885.
* 3-Oxopalmitoyl-CoA <=> Tetradecanoyl-CoA + Acetyl-CoA. Tetradecanoyl-CoA + Acetyl-CoA <=> CoA + 3-Oxopalmitoyl-CoA (R03991, EC 2.3.1.16). Catalysed by acetyl-CoA acyltransferase: ACLB9Y_07895.
* (S)-3-Hydroxytetradecanoyl-CoA <=> 3-Oxotetradecanoyl-CoA. (S)-3-Hydroxytetradecanoyl-CoA + NAD+ <=> 3-Oxotetradecanoyl-CoA + NADH (R04739, EC 1.1.1.35). Catalysed by 3-hydroxyacyl-CoA dehydrogenase: ACLB9Y_07885.
* 3-Oxotetradecanoyl-CoA <=> Lauroyl-CoA + Acetyl-CoA. Lauroyl-CoA + Acetyl-CoA <=> CoA + 3-Oxotetradecanoyl-CoA (R03858, EC 2.3.1.16). Catalysed by acetyl-CoA acyltransferase: ACLB9Y_07895.
* (S)-3-Hydroxydodecanoyl-CoA <=> 3-Oxododecanoyl-CoA. (S)-3-Hydroxydodecanoyl-CoA + NAD+ <=> 3-Oxododecanoyl-CoA + NADH + H+ (R04741, EC 1.1.1.35). Catalysed by 3-hydroxyacyl-CoA dehydrogenase: ACLB9Y_07885.
* 3-Oxododecanoyl-CoA <=> Decanoyl-CoA + Acetyl-CoA. Decanoyl-CoA + Acetyl-CoA <=> CoA + 3-Oxododecanoyl-CoA (R04742, EC 2.3.1.16). Catalysed by acetyl-CoA acyltransferase: ACLB9Y_07895.
* (S)-Hydroxydecanoyl-CoA <=> 3-Oxodecanoyl-CoA. (S)-Hydroxydecanoyl-CoA + NAD+ <=> 3-Oxodecanoyl-CoA + NADH + H+ (R04743, EC 1.1.1.35). Catalysed by 3-hydroxyacyl-CoA dehydrogenase: ACLB9Y_07885.
* 3-Oxodecanoyl-CoA <=> Octanoyl-CoA + Acetyl-CoA. Octanoyl-CoA + Acetyl-CoA <=> CoA + 3-Oxodecanoyl-CoA (R03778, EC 2.3.1.16). Catalysed by acetyl-CoA acyltransferase: ACLB9Y_07895.
* (S)-3-Hydroxyoctanoyl-CoA <=> 3-Oxooctanoyl-CoA. (S)-3-Hydroxyoctanoyl-CoA + NAD+ <=> 3-Oxooctanoyl-CoA + NADH + H+ (R04745, EC 1.1.1.35). Catalysed by 3-hydroxyacyl-CoA dehydrogenase: ACLB9Y_07885.
* 3-Oxooctanoyl-CoA <=> Hexanoyl-CoA + Acetyl-CoA. Hexanoyl-CoA + Acetyl-CoA <=> CoA + 3-Oxooctanoyl-CoA (R04747, EC 2.3.1.16). Catalysed by acetyl-CoA acyltransferase: ACLB9Y_07895.
* (S)-Hydroxyhexanoyl-CoA <=> 3-Oxohexanoyl-CoA. (S)-Hydroxyhexanoyl-CoA + NAD+ <=> 3-Oxohexanoyl-CoA + NADH + H+ (R04748, EC 1.1.1.35). Catalysed by 3-hydroxyacyl-CoA dehydrogenase: ACLB9Y_07885.
* 3-Oxohexanoyl-CoA <=> Butanoyl-CoA + Acetyl-CoA. Acetyl-CoA + Butanoyl-CoA <=> CoA + 3-Oxohexanoyl-CoA (R01177, EC 2.3.1.16, 2.3.1.9). Catalysed by acetyl-CoA C-acetyltransferase: ACLB9Y_06590; acetyl-CoA acyltransferase: ACLB9Y_07895.
* Crotonoyl-CoA <=> (S)-3-Hydroxybutanoyl-CoA. (S)-3-Hydroxybutanoyl-CoA <=> Crotonoyl-CoA + H2O (R03026, EC 4.2.1.150). Catalysed by short-chain-enoyl-CoA hydratase: ACLB9Y_19270.
* (S)-3-Hydroxybutanoyl-CoA <=> Acetoacetyl-CoA. (S)-3-Hydroxybutanoyl-CoA + NAD+ <=> Acetoacetyl-CoA + NADH + H+ (R01975, EC 1.1.1.35). Catalysed by 3-hydroxyacyl-CoA dehydrogenase: ACLB9Y_07885.
* 3-Oxo-OPC8-CoA <=> OPC6-CoA. OPC6-CoA + Acetyl-CoA <=> CoA + 3-Oxo-OPC8-CoA (R07891, EC 2.3.1.16). Catalysed by acetyl-CoA acyltransferase: ACLB9Y_07895.
* 3-Oxo-OPC6-CoA <=> OPC4-CoA. OPC4-CoA + Acetyl-CoA <=> CoA + 3-Oxo-OPC6-CoA (R07895, EC 2.3.1.16). Catalysed by acetyl-CoA acyltransferase: ACLB9Y_07895.
* 3-Oxo-OPC4-CoA <=> (+)-7-Isojasmonic acid CoA. (+)-7-Isojasmonic acid CoA + Acetyl-CoA <=> CoA + 3-Oxo-OPC4-CoA (R07899, EC 2.3.1.16). Catalysed by acetyl-CoA acyltransferase: ACLB9Y_07895.
* (2S)-Ethylmalonyl-CoA <=> (2R)-Ethylmalonyl-CoA (R09979, EC 5.1.99.1). Catalysed by methylmalonyl-CoA/ethylmalonyl-CoA epimerase: mce.
* 2-Oxoglutarate <=> L-Glutamate. L-Glutamate + NADP+ + H2O <=> 2-Oxoglutarate + Ammonia + NADPH + H+ (R00248, EC 1.4.1.4). Catalysed by glutamate dehydrogenase (NADP+): gdhA (ACLB9Y_17475).
* D-Erythrose 4-phosphate + Glycerone phosphate <=> Sedoheptulose 1,7-bisphosphate. Sedoheptulose 1,7-bisphosphate <=> Glycerone phosphate + D-Erythrose 4-phosphate (R01829, EC 4.1.2.13). Catalysed by fructose-bisphosphate aldolase, class II: fbaA.
* 5'-Methylthioadenosine <=> 5-Methylthio-D-ribose. 5'-Methylthioadenosine + H2O <=> Adenine + 5-Methylthio-D-ribose (R01401, EC 3.2.2.9). Catalysed by adenosylhomocysteine nucleosidase: ACLB9Y_07305.
* (S)-3-Methyl-2-oxopentanoic acid <=> L-Isoleucine. L-Isoleucine + 2-Oxoglutarate <=> (S)-3-Methyl-2-oxopentanoic acid + L-Glutamate (R02199, EC 2.6.1.42). Catalysed by branched-chain amino acid aminotransferase: ACLB9Y_07135.
* 5-Oxopentanoate <=> Glutarate. 5-Oxopentanoate + NAD+ + H2O <=> Glutarate + NADH + H+ (R02401, EC 1.2.1.20). Catalysed by succinate-semialdehyde dehydrogenase / glutarate-semialdehyde dehydrogenase: ACLB9Y_00760.
* Glutaryl-CoA <=> Crotonoyl-CoA. Glutaryl-CoA + Electron-transferring flavoprotein <=> Crotonoyl-CoA + Reduced electron-transferring flavoprotein + CO2 (R02488, EC 1.3.8.6). Catalysed by glutaryl-CoA dehydrogenase: ACLB9Y_08175, ACLB9Y_18990.
* Hydroxypyruvate <=> D-Glycerate. D-Glycerate + NAD+ <=> Hydroxypyruvate + NADH + H+ (R01388, EC 1.1.1.26). Catalysed by glyoxylate reductase: ACLB9Y_04300.
* alpha-D-Glucose 6-phosphate <=> beta-D-Glucose 6-phosphate (R02739, EC 5.3.1.9). Catalysed by glucose-6-phosphate isomerase: pgi.
* 2-Phosphoglycolate <=> Glycolate. 2-Phosphoglycolate + H2O <=> Glycolate + Orthophosphate (R01334, EC 3.1.3.18). Catalysed by phosphoglycolate phosphatase: ACLB9Y_09465.
* Uridine <=> alpha-D-Ribose 1-phosphate. Uridine + Orthophosphate <=> Uracil + alpha-D-Ribose 1-phosphate (R01876, EC 2.4.2.3). Catalysed by uridine phosphorylase: ACLB9Y_08125.
* 2-Methoxy-6-all-trans-polyprenyl-1,4-benzoquinol <=> 5-Methoxy-2-methyl-3-(all-trans-polyprenyl)benzene-1,4-diol. S-Adenosyl-L-methionine + 2-Methoxy-6-all-trans-polyprenyl-1,4-benzoquinol <=> S-Adenosyl-L-homocysteine + 5-Methoxy-2-methyl-3-(all-trans-polyprenyl)benzene-1,4-diol (R09737, EC 2.1.1.201). Catalysed by demethylmenaquinone methyltransferase / 2-methoxy-6-polyprenyl-1,4-benzoquinol methylase: ubiE.
* D-Xylulose <=> D-Xylulose 5-phosphate. ATP + D-Xylulose <=> ADP + D-Xylulose 5-phosphate (R01639, EC 2.7.1.17). Catalysed by xylulokinase: ACLB9Y_14465.
* Cob(II)yrinate a,c diamide <=> Adenosyl cobyrinate a,c diamide. 2 ATP + 2 Cob(II)yrinate a,c diamide + [Reduced NADPH---hemoprotein reductase] <=> 2 Triphosphate + 2 Adenosyl cobyrinate a,c diamide + [Oxidized NADPH---hemoprotein reductase] (R12184, EC 2.5.1.17). Catalysed by cob(I)alamin adenosyltransferase: ACLB9Y_03850.
* Dimethylbenzimidazole <=> N1-(5-Phospho-alpha-D-ribosyl)-5,6-dimethylbenzimidazole. Nicotinate D-ribonucleotide + Dimethylbenzimidazole <=> Nicotinate + N1-(5-Phospho-alpha-D-ribosyl)-5,6-dimethylbenzimidazole + H+ (R04148, EC 2.4.2.21). Catalysed by nicotinate-nucleotide--dimethylbenzimidazole phosphoribosyltransferase: cobT (ACLB9Y_11950).
* N1-(5-Phospho-alpha-D-ribosyl)-5,6-dimethylbenzimidazole <=> alpha-Ribazole. N1-(5-Phospho-alpha-D-ribosyl)-5,6-dimethylbenzimidazole + H2O <=> alpha-Ribazole + Orthophosphate (R04594, EC 3.1.3.73). Catalysed by alpha-ribazole phosphatase: cobC (ACLB9Y_11940).
* Adenosine-GDP-cobinamide + alpha-Ribazole <=> Cobamide coenzyme. Cobamide coenzyme + GMP <=> Adenosine-GDP-cobinamide + alpha-Ribazole (R05223, EC 2.7.8.26). Catalysed by adenosylcobinamide-GDP ribazoletransferase: ACLB9Y_11945.
* 2-Hydroxy-6-ketononatrienedioate <=> 2-Hydroxy-2,4-pentadienoate. 2-Hydroxy-6-ketononatrienedioate + H2O <=> 2-Hydroxy-2,4-pentadienoate + Fumarate (R06789, EC 3.7.1.14). Catalysed by 2-hydroxy-6-oxonona-2,4-dienedioate hydrolase: ACLB9Y_18400.
* 3,4-Dihydroxy-L-phenylalanine <=> 4,5-seco-Dopa. 3,4-Dihydroxy-L-phenylalanine + Oxygen <=> 4,5-seco-Dopa (R08836, EC 1.13.11.-). Catalysed by 4,5-DOPA dioxygenase extradiol: ygiD (ACLB9Y_13970).
* Coproporphyrin III <=> Fe-coproporphyrin III. Fe-coproporphyrin III + 2 H+ <=> Coproporphyrin III + Fe2+ (R11329, EC 4.99.1.9). Catalysed by protoporphyrin/coproporphyrin ferrochelatase: hemH.
* L-Leucine <=> 4-Methyl-2-oxopentanoate. L-Leucine + 2-Oxoglutarate <=> 4-Methyl-2-oxopentanoate + L-Glutamate (R01090, EC 2.6.1.42). Catalysed by branched-chain amino acid aminotransferase: ACLB9Y_07135.
* 4-Methyl-2-oxopentanoate + Thiamin diphosphate <=> 3-Methyl-1-hydroxybutyl-ThPP + CO2 (R07601, EC 1.2.4.4). Catalysed by 2-oxoisovalerate dehydrogenase E1 component: ACLB9Y_11095.
* 3-Methyl-1-hydroxybutyl-ThPP + Enzyme N6-(lipoyl)lysine <=> [Dihydrolipoyllysine-residue (2-methylpropanoyl)transferase] S-(3-methylbutanoyl)dihydrolipoyllysine + Thiamin diphosphate (R07602, EC 1.2.4.4). Catalysed by 2-oxoisovalerate dehydrogenase E1 component: ACLB9Y_11095.
* 3-Methylcrotonyl-CoA <=> 3-Methylglutaconyl-CoA. ATP + 3-Methylcrotonyl-CoA + HCO3- <=> ADP + Orthophosphate + 3-Methylglutaconyl-CoA (R04138, EC 6.4.1.4). Catalysed by 3-methylcrotonyl-CoA carboxylase beta subunit: ACLB9Y_01505.
* (S)-3-Hydroxy-3-methylglutaryl-CoA <=> Acetoacetate. (S)-3-Hydroxy-3-methylglutaryl-CoA <=> Acetyl-CoA + Acetoacetate (R01360, EC 4.1.3.4). Catalysed by hydroxymethylglutaryl-CoA lyase: ACLB9Y_17640.
* Anthraniloyl-CoA <=> 2-Methylquinolin-4-ol. Anthraniloyl-CoA + 2 Malonyl-CoA <=> 2-Methylquinolin-4-ol + 3 CO2 + 3 CoA (R12049, EC 2.3.1.-). Catalysed by acyl carrier protein: ACLB9Y_00820, ACLB9Y_19380.
* Indoleglycerol phosphate <=> Indole. Indoleglycerol phosphate <=> Indole + D-Glyceraldehyde 3-phosphate (R02340, EC 4.2.1.20). Catalysed by tryptophan synthase alpha chain: trpA; tryptophan synthase beta chain: trpB.
* Acetate <=> Acetyl-CoA. ATP + Acetate + CoA <=> AMP + Diphosphate + Acetyl-CoA (R00235, EC 6.2.1.1). Catalysed by acetyl-CoA synthetase: acs (ACLB9Y_09055).
* L-Gulonate <=> L-Gulono-1,4-lactone. L-Gulono-1,4-lactone + H2O <=> L-Gulonate (R02933, EC 3.1.1.17). Catalysed by gluconolactonase: ACLB9Y_10320.
* 5,10-Methylenetetrahydrofolate <=> 5-Methyltetrahydrofolate. 5-Methyltetrahydrofolate + NAD+ <=> 5,10-Methylenetetrahydrofolate + NADH + H+ (R07168, EC 1.5.1.54). Catalysed by methylenetetrahydrofolate reductase (NADH): metF (ACLB9Y_15600).
* 2-Oxo-3-hydroxy-4-phosphobutanoate <=> O-Phospho-4-hydroxy-L-threonine. O-Phospho-4-hydroxy-L-threonine + 2-Oxoglutarate <=> 2-Oxo-3-hydroxy-4-phosphobutanoate + L-Glutamate (R05085, EC 2.6.1.52). Catalysed by phosphoserine aminotransferase: serC.
* 3-Amino-2-oxopropyl phosphate <=> Pyridoxine phosphate. 3-Amino-2-oxopropyl phosphate + 1-Deoxy-D-xylulose 5-phosphate <=> Pyridoxine phosphate + Orthophosphate + 2 H2O (R05838, EC 2.6.99.2). Catalysed by pyridoxine 5-phosphate synthase: ACLB9Y_12605.
* Pyridoxine phosphate <=> Pyridoxal phosphate. Pyridoxine phosphate + Oxygen <=> Hydrogen peroxide + Pyridoxal phosphate (R00278, EC 1.4.3.5). Catalysed by pyridoxamine 5'-phosphate oxidase: pdxH (ACLB9Y_02375).
* D-Glyceraldehyde 3-phosphate <=> 3-Phospho-D-glycerate. D-Glyceraldehyde 3-phosphate + NADP+ + H2O <=> 3-Phospho-D-glycerate + NADPH + H+ (R01058, EC 1.2.1.9). Catalysed by glyceraldehyde-3-phosphate dehydrogenase (NADP+): ACLB9Y_10205.
* IMP <=> Inosine. IMP + H2O <=> Inosine + Orthophosphate (R01126, EC 3.1.3.5). Catalysed by 5'-nucleotidase: ACLB9Y_13610; 5'/3'-nucleotidase: surE.
* AMP <=> Adenosine. AMP + H2O <=> Adenosine + Orthophosphate (R00183, EC 3.1.3.5). Catalysed by 5'-nucleotidase: ACLB9Y_13610; 5'/3'-nucleotidase: surE.
* Inosine <=> Hypoxanthine. Inosine + Orthophosphate <=> Hypoxanthine + alpha-D-Ribose 1-phosphate (R01863, EC 2.4.2.1). Catalysed by purine-nucleoside phosphorylase: deoD.
* Thiamin monophosphate <=> Thiamine. Thiamin monophosphate + H2O <=> Thiamine + Orthophosphate (R02135, EC 3.1.3.1, 3.1.3.100). Catalysed by alkaline phosphatase: ACLB9Y_14810, ACLB9Y_14815; ribosome biogenesis GTPase / thiamine phosphate phosphatase: rsgA (ACLB9Y_07095).
* Thiamine <=> Thiamin diphosphate. ATP + Thiamine <=> AMP + Thiamin diphosphate (R00619, EC 2.7.6.2). Catalysed by thiamine pyrophosphokinase: ACLB9Y_03855.
* 2-trans,6-trans-Farnesal <=> Farnesoic acid. 2-trans,6-trans-Farnesal + NAD+ + H2O <=> Farnesoic acid + NADH + H+ (R08146, EC 1.2.1.3). Catalysed by aldehyde dehydrogenase (NAD+): ACLB9Y_06320.
* Carbamoyl phosphate <=> N-Carbamoyl-L-aspartate. Carbamoyl phosphate + L-Aspartate <=> Orthophosphate + N-Carbamoyl-L-aspartate (R01397, EC 2.1.3.2). Catalysed by aspartate carbamoyltransferase catalytic subunit: ACLB9Y_08965.
* N-Carbamoyl-L-aspartate <=> (S)-Dihydroorotate. (S)-Dihydroorotate + H2O <=> N-Carbamoyl-L-aspartate (R01993, EC 3.5.2.3). Catalysed by dihydroorotase: ACLB9Y_15430.
* (S)-Dihydroorotate <=> Orotate. (S)-Dihydroorotate + Quinone <=> Orotate + Hydroquinone (R01868, EC 1.3.5.2). Catalysed by dihydroorotate dehydrogenase: ACLB9Y_16850.
* Orotate + 5-Phospho-alpha-D-ribose 1-diphosphate <=> Orotidine 5'-phosphate. Orotidine 5'-phosphate + Diphosphate <=> Orotate + 5-Phospho-alpha-D-ribose 1-diphosphate (R01870, EC 2.4.2.10). Catalysed by uridine monophosphate synthetase: pyrF (ACLB9Y_01760).
* Orotidine 5'-phosphate <=> UMP. Orotidine 5'-phosphate <=> UMP + CO2 (R00965, EC 4.1.1.23). Catalysed by uridine monophosphate synthetase: pyrF.
* (Gal)1 (GlcNAc)2 (S)1 <=> (Gal)1 (GlcNAc)1 (S)1. G13074 + H2O <=> G01391 + N-Acetyl-D-glucosamine (R07809, EC 3.2.1.52). Catalysed by hexosaminidase: ACLB9Y_10910.
* (Gal)1 (GlcNAc)2 (S)2 <=> (Gal)1 (GlcNAc)1 (S)1. G13073 + H2O <=> G01391 + N-Acetyl-D-glucosamine 6-sulfate (R07810, EC 3.2.1.52). Catalysed by hexosaminidase: ACLB9Y_10910.
* S-Adenosyl-L-homocysteine <=> S-Ribosyl-L-homocysteine. S-Adenosyl-L-homocysteine + H2O <=> S-Ribosyl-L-homocysteine + Adenine (R00194, EC 3.2.2.9). Catalysed by adenosylhomocysteine nucleosidase: ACLB9Y_07305.
* 7,8-Dihydroneopterin 3'-triphosphate <=> 6-Pyruvoyltetrahydropterin. 7,8-Dihydroneopterin 3'-triphosphate <=> 6-Pyruvoyltetrahydropterin + Triphosphate (R04286, EC 4.2.3.12). Catalysed by 6-pyruvoyltetrahydropterin/6-carboxytetrahydropterin synthase: ACLB9Y_02195.
* L-Serine <=> O-Acetyl-L-serine. L-Serine + Acetyl-CoA <=> O-Acetyl-L-serine + CoA (R00586, EC 2.3.1.30). Catalysed by serine O-acetyltransferase: ACLB9Y_16455.
* (2R)-3-Sulfolactate <=> 3-Sulfopyruvate. (2R)-3-Sulfolactate + NAD+ <=> 3-Sulfopyruvate + NADH + H+ (R07136, EC 1.1.1.37). Catalysed by malate dehydrogenase: ACLB9Y_04065.
* N-Acetylornithine <=> L-Ornithine. N-Acetylornithine + H2O <=> Acetate + L-Ornithine (R00669, EC 3.5.1.16). Catalysed by acetylornithine deacetylase: ACLB9Y_08980.
* D-Glucuronate <=> D-Fructuronate (R01482, EC 5.3.1.12). Catalysed by glucuronate isomerase: uxaC.
* 3-Dehydrosphinganine <=> Sphinganine. Sphinganine + NADP+ <=> 3-Dehydrosphinganine + NADPH + H+ (R02978, EC 1.1.1.102). Catalysed by 3-dehydrosphinganine reductase: ACLB9Y_00095.
* L-Serine <=> Pyruvate. L-Serine <=> Pyruvate + Ammonia (R00220, EC 4.3.1.17). Catalysed by L-serine dehydratase: ACLB9Y_11845.
* 3-Aminopropanal <=> beta-Alanine. 3-Aminopropanal + NAD+ + H2O <=> beta-Alanine + NADH + H+ (R00904, EC 1.2.1.3). Catalysed by aldehyde dehydrogenase (NAD+): ACLB9Y_06320.
* 8-Amino-7-(carboxyamino)nonanoate <=> Dethiobiotin. 8-Amino-7-(carboxyamino)nonanoate + ATP <=> Dethiobiotin + ADP + Orthophosphate (R12934, EC 6.3.3.3). Catalysed by dethiobiotin synthetase: bioD.
* L-Glutamate + L-Cysteine <=> gamma-L-Glutamyl-L-cysteine. ATP + L-Glutamate + L-Cysteine <=> ADP + Orthophosphate + gamma-L-Glutamyl-L-cysteine (R00894, EC 6.3.2.2). Catalysed by glutamate---cysteine ligase / carboxylate-amine ligase: ACLB9Y_06235.
* UDP-2-acetamido-2-deoxy-alpha-D-ribo-hex-3-uluronate <=> UDP-2-acetamido-3-amino-2,3-dideoxy-alpha-D-glucuronate. UDP-2-acetamido-2-deoxy-alpha-D-ribo-hex-3-uluronate + L-Glutamate <=> UDP-2-acetamido-3-amino-2,3-dideoxy-alpha-D-glucuronate + 2-Oxoglutarate (R10141, EC 2.6.1.98). Catalysed by UDP-2-acetamido-2-deoxy-ribo-hexuluronate aminotransferase: ACLB9Y_09195.
* Decaprenol phosphate + UDP-N-acetyl-D-glucosamine <=> GlcNAc-pyrophosphoryldecaprenol. UDP-N-acetyl-D-glucosamine + Decaprenol phosphate <=> UMP + GlcNAc-pyrophosphoryldecaprenol (R12075, EC 2.7.8.35). Catalysed by UDP-GlcNAc:undecaprenyl-phosphate/decaprenyl-phosphate GlcNAc-1-phosphate transferase: ACLB9Y_19585.
* N4-Acetylaminobutanal <=> 4-Acetamidobutanoate. N4-Acetylaminobutanal + NAD+ + H2O <=> 4-Acetamidobutanoate + NADH + H+ (R05050, EC 1.2.1.3). Catalysed by aldehyde dehydrogenase (NAD+): ACLB9Y_06320.
* (S)-Malate <=> Pyruvate + CO2. (S)-Malate + NADP+ <=> Pyruvate + CO2 + NADPH + H+ (R00216, EC 1.1.1.40). Catalysed by malate dehydrogenase (oxaloacetate-decarboxylating)(NADP+): ACLB9Y_01425.
* Sulfate <=> Adenylyl sulfate. ATP + Sulfate <=> Diphosphate + Adenylyl sulfate (R00529, EC 2.7.7.4). Catalysed by sulfate adenylyltransferase subunit 1: ACLB9Y_10725; sulfate adenylyltransferase subunit 2: cysD (ACLB9Y_10730).
* 3'-Phosphoadenylyl sulfate <=> Sulfite. Thioredoxin + 3'-Phosphoadenylyl sulfate <=> Thioredoxin disulfide + Sulfite + Adenosine 3',5'-bisphosphate (R02021, EC 1.8.4.8). Catalysed by phosphoadenosine phosphosulfate reductase: ACLB9Y_10735.
* Sulfite <=> Hydrogen sulfide. Hydrogen sulfide + 3 NADP+ + 3 H2O <=> Sulfite + 3 NADPH + 3 H+ (R00858, EC 1.8.1.2). Catalysed by sulfite reductase (NADPH) flavoprotein alpha-component: ACLB9Y_06980.
* UDP-alpha-D-galactose <=> UDP-glucose. UDP-glucose <=> UDP-alpha-D-galactose (R00291, EC 5.1.3.2). Catalysed by UDP-glucose 4-epimerase: galE (ACLB9Y_09190).
* 1-Acyl-sn-glycerol 3-phosphate <=> Phosphatidate. Phosphatidate + CoA <=> 1-Acyl-sn-glycerol 3-phosphate + Acyl-CoA (R02241, EC 2.3.1.51). Catalysed by 1-acyl-sn-glycerol-3-phosphate acyltransferase: ACLB9Y_01405.
* 2,5-Dioxopentanoate <=> 2-Oxoglutarate. 2,5-Dioxopentanoate + NADP+ + H2O <=> 2-Oxoglutarate + NADPH + H+ (R00264, EC 1.2.1.3). Catalysed by aldehyde dehydrogenase (NAD+): ACLB9Y_06320.
* alpha-Carotene <=> Zeinoxanthin. alpha-Carotene + 2 Reduced ferredoxin + H+ + Oxygen <=> Zeinoxanthin + 2 Oxidized ferredoxin + H2O (R07530, EC 1.14.15.24). Catalysed by beta-carotene 3-hydroxylase: ACLB9Y_07025.
* Canthaxanthin <=> Phoenicoxanthin. Canthaxanthin + 2 Reduced ferredoxin + H+ + Oxygen <=> Phoenicoxanthin + 2 Oxidized ferredoxin + H2O (R07568, EC 1.14.15.24). Catalysed by beta-carotene 3-hydroxylase: ACLB9Y_07025.
* Phoenicoxanthin <=> Astaxanthin. Phoenicoxanthin + 2 Reduced ferredoxin + H+ + Oxygen <=> Astaxanthin + 2 Oxidized ferredoxin + H2O (R07572, EC 1.14.15.24). Catalysed by beta-carotene 3-hydroxylase: ACLB9Y_07025.
* Prephenate <=> 3-(4-Hydroxyphenyl)pyruvate. Prephenate + NAD+ <=> 3-(4-Hydroxyphenyl)pyruvate + CO2 + NADH + H+ (R01728, EC 1.3.1.12). Catalysed by prephenate dehydrogenase: ACLB9Y_11825.
* Succinate semialdehyde <=> Succinate. Succinate semialdehyde + NAD+ + H2O <=> Succinate + NADH + H+ (R00713, EC 1.2.1.16). Catalysed by succinate-semialdehyde dehydrogenase / glutarate-semialdehyde dehydrogenase: ACLB9Y_00760.
* Succinate semialdehyde <=> Succinate. Succinate semialdehyde + NADP+ + H2O <=> Succinate + NADPH + H+ (R00714, EC 1.2.1.16, 1.2.1.79). Catalysed by succinate-semialdehyde dehydrogenase / glutarate-semialdehyde dehydrogenase: ACLB9Y_00760.
* alpha-D-Glucose 6-phosphate <=> D-Glucose 1-phosphate. D-Glucose 1-phosphate <=> alpha-D-Glucose 6-phosphate (R00959, EC 5.4.2.2). Catalysed by phosphoglucomutase: ACLB9Y_07215.
* Pectin <=> Pectate. Pectin + n H2O <=> n Methanol + Pectate (R02362, EC 3.1.1.11). Catalysed by pectinesterase: ACLB9Y_14615, ACLB9Y_14650.
* L-Ornithine <=> D-Ornithine (R00672, EC 5.1.1.12). Catalysed by ornithine racemase: ACLB9Y_08720.
* L-Arogenate <=> L-Phenylalanine. L-Arogenate <=> L-Phenylalanine + H2O + CO2 (R00691, EC 4.2.1.51). Catalysed by prephenate dehydratase: pheA.
* L-Glutamate 5-semialdehyde <=> L-Glutamate. L-Glutamate 5-semialdehyde + NADP+ + H2O <=> L-Glutamate + NADPH + H+ (R13148, EC 1.2.1.88). Catalysed by 1-pyrroline-5-carboxylate dehydrogenase: pruA (ACLB9Y_11255).
* Hexadecanoic acid <=> Palmitoyl-CoA. ATP + Hexadecanoic acid + CoA <=> AMP + Palmitoyl-CoA + Diphosphate (R01280, EC 6.2.1.3). Catalysed by long-chain-fatty-acid---CoA ligase: ACLB9Y_11055, ACLB9Y_12590.
* Ubiquinone + NADH + H+ => Ubiquinol + NAD+. Ubiquinone + NADH + H+ + 4 H+ <=> Ubiquinol + NAD+ + 4 H+ (R11945, EC 7.1.1.2). Catalysed by NADH-quinone oxidoreductase subunit A: ACLB9Y_14910; NADH-quinone oxidoreductase subunit B: ACLB9Y_14915; NADH-quinone oxidoreductase subunit C: ACLB9Y_14920; NADH-quinone oxidoreductase subunit D: ACLB9Y_14925; NADH-quinone oxidoreductase subunit E: nuoE (ACLB9Y_14930); NADH-quinone oxidoreductase subunit F: nuoF (ACLB9Y_14935); NADH-quinone oxidoreductase subunit G: ACLB9Y_14945; NADH-quinone oxidoreductase subunit H: nuoH (ACLB9Y_14950); NADH-quinone oxidoreductase subunit I: ACLB9Y_14955; NADH-quinone oxidoreductase subunit J: ACLB9Y_14960; NADH-quinone oxidoreductase subunit K: nuoK (ACLB9Y_14965); NADH-quinone oxidoreductase subunit L: nuoL (ACLB9Y_14970); NADH-quinone oxidoreductase subunit M: ACLB9Y_14975.
* D-Ribose 5-phosphate <=> 5-Phospho-alpha-D-ribose 1-diphosphate. ATP + D-Ribose 5-phosphate <=> AMP + 5-Phospho-alpha-D-ribose 1-diphosphate (R01049, EC 2.7.6.1). Catalysed by ribose-phosphate pyrophosphokinase: ACLB9Y_17295.
* 2-Oxoadipate <=> Glutaryl-CoA. 2-Oxoadipate + CoA + NAD+ <=> Glutaryl-CoA + CO2 + NADH + H+ (R01933, EC 1.2.1.-). Catalysed by dihydrolipoyl dehydrogenase: lpdA; 2-oxoglutarate dehydrogenase E2 component (dihydrolipoamide succinyltransferase): odhB, ACLB9Y_06405.
* Cadaverine <=> N-Hydroxycadaverine. Cadaverine + FADH2 + Oxygen <=> N-Hydroxycadaverine + FAD + H2O (R13598, EC 1.14.13.-). Catalysed by putrescine/cadaverine/1,3-diaminopropane N-hydroxylase: ACLB9Y_01435.
* Malonyl-[acyl-carrier protein] + Hexadecanoyl-[acp] <=> 3-Oxostearoyl-[acp]. Hexadecanoyl-[acp] + Malonyl-[acyl-carrier protein] <=> 3-Oxostearoyl-[acp] + Acyl-carrier protein + CO2 (R07762, EC 2.3.1.179, 2.3.1.41). Catalysed by 3-oxoacyl-[acyl-carrier-protein] synthase I: ACLB9Y_19375; 3-oxoacyl-[acyl-carrier-protein] synthase II: fabF, ACLB9Y_19445.
* 3-Oxostearoyl-[acp] <=> (3R)-3-Hydroxyoctadecanoyl-[acyl-carrier protein]. 3-Oxostearoyl-[acp] + NADPH + H+ <=> (3R)-3-Hydroxyoctadecanoyl-[acyl-carrier protein] + NADP+ (R07763, EC 1.1.1.100). Catalysed by 3-oxoacyl-[acyl-carrier protein] reductase: fabG.
* (3R)-3-Hydroxyoctadecanoyl-[acyl-carrier protein] <=> (2E)-Octadecenoyl-[acp]. (3R)-3-Hydroxyoctadecanoyl-[acyl-carrier protein] <=> (2E)-Octadecenoyl-[acp] + H2O (R07764, EC 2.3.1.-, 4.2.1.-). Catalysed by 3-hydroxyacyl-[acyl-carrier-protein] dehydratase: ACLB9Y_19420.
* (2E)-Octadecenoyl-[acp] <=> Octadecanoyl-[acyl-carrier protein]. (2E)-Octadecenoyl-[acp] + NADH + H+ <=> Octadecanoyl-[acyl-carrier protein] + NAD+ (R07765, EC 1.3.1.9). Catalysed by enoyl-[acyl-carrier protein] reductase I: ACLB9Y_08140; enoyl-[acyl-carrier protein] reductase II: ACLB9Y_12215.
* Retinol <=> Retinal. Retinol + NAD+ <=> Retinal + NADH + H+ (R02124, EC 1.1.1.1). Catalysed by alcohol dehydrogenase, propanol-preferring: adhP (ACLB9Y_12985).
* Links beta-Carotene and Zeaxanthin. beta-Carotene + 4 Reduced ferredoxin + 2 H+ + 2 Oxygen <=> Zeaxanthin + 4 Oxidized ferredoxin + 2 H2O (R09747, EC 1.14.15.24). Catalysed by beta-carotene 3-hydroxylase: ACLB9Y_07025.
* Acyl-carrier protein <=> Pantetheine 4'-phosphate. Acyl-carrier protein + H2O <=> Pantetheine 4'-phosphate + Apo-[acyl-carrier protein] (R01623, EC 3.1.4.14). Catalysed by acyl carrier protein phosphodiesterase: ACLB9Y_14190.
* Hexadecanoyl-[acp] <=> Hexadecenoyl-[acyl-carrier protein]. Hexadecanoyl-[acp] + 2 Reduced ferredoxin + Oxygen + 2 H+ <=> Hexadecenoyl-[acyl-carrier protein] + 2 Oxidized ferredoxin + 2 H2O (R08161, EC 1.14.19.2). Catalysed by acyl-[acyl-carrier protein] desaturase: ACLB9Y_08110.
* Acetoacetyl-CoA <=> Acetoacetate. Succinyl-CoA + Acetoacetate <=> Succinate + Acetoacetyl-CoA (R00410, EC 2.8.3.5). Catalysed by 3-oxoacid CoA-transferase subunit A: ACLB9Y_10935; 3-oxoacid CoA-transferase subunit B: ACLB9Y_10920.
